One subsystem of AGORA2 Escherichia coli 10 0821, a genome-scale metabolic model of Escherichia coli 10 0821, version 2.01: 1140 reactions (part 4 of 5).

683. beta-glucuronidase reaction product export Ketoprofen (2-(3-Benzoylphenyl)Propionic Acid), periplasmatic
   Ketoprofen (2-(3-Benzoylphenyl)Propionic Acid) [cytosol] → Ketoprofen (2-(3-Benzoylphenyl)Propionic Acid) [periplasm]

684. Ketoprofen (2-(3-Benzoylphenyl)Propionic Acid) diffusion extracellular to periplasm
   Ketoprofen (2-(3-Benzoylphenyl)Propionic Acid) [extracellular space] ⇌ Ketoprofen (2-(3-Benzoylphenyl)Propionic Acid) [periplasm]

685. potassium diffusion extracellular to periplasm
   potassium [extracellular space] ⇌ potassium [periplasm]

686. potassium transport via uniport reversible (facilitated diffusion), periplasmatic
   potassium [periplasm] ⇌ potassium [cytosol]

687. potassium proton antiporter irreversible, periplasmatic
   H+ [periplasm] + potassium [cytosol] → H+ [cytosol] + potassium [periplasm]

688. Lactulose diffusion extracellular to periplasm
   Lactulose [extracellular space] ⇌ Lactulose [periplasm]

689. Lactulose transport via proton symport, periplasmatic
   H+ [periplasm] + Lactulose [periplasm] ⇌ H+ [cytosol] + Lactulose [cytosol]

690. D-lactate diffusion extracellular to periplasm
   D-lactate [extracellular space] ⇌ D-lactate [periplasm]

691. D-Lactate Transport via Proton Symport, periplasmatic
   H+ [periplasm] + D-lactate [periplasm] ⇌ H+ [cytosol] + D-lactate [cytosol]

692. L-lactate diffusion extracellular to periplasm
   L-lactate [extracellular space] ⇌ L-lactate [periplasm]

693. L-Lactate Reversible Transport via Proton Symport, periplasmatic
   H+ [periplasm] + L-lactate [periplasm] ⇌ H+ [cytosol] + L-lactate [cytosol]

694. Lactose diffusion extracellular to periplasm
   Lactose [extracellular space] ⇌ Lactose [periplasm]

695. lactose transport via ABC system (import), periplasmatic
   ATP [cytosol] + H2O [cytosol] + Lactose [periplasm] → ADP [cytosol] + H+ [cytosol] + Lactose [cytosol] + phosphate [cytosol]

696. Lactose transport via proton symport, periplasmatic
   H+ [periplasm] + Lactose [periplasm] ⇌ H+ [cytosol] + Lactose [cytosol]

697. L-cysteate(1-) diffusion extracellular to periplasm
   L-cysteate(1-) [extracellular space] ⇌ L-cysteate(1-) [periplasm]

698. L-cysteate transport via ABC system, periplasmatic
   L-cysteate(1-) [periplasm] + ATP [cytosol] + H2O [cytosol] → L-cysteate(1-) [cytosol] + ADP [cytosol] + H+ [cytosol] + phosphate [cytosol]

699. L-leucine diffusion extracellular to periplasm
   L-leucine [extracellular space] ⇌ L-leucine [periplasm]

700. L-leucine transport via ABC system, periplasmatic
   ATP [cytosol] + H2O [cytosol] + L-leucine [periplasm] → ADP [cytosol] + H+ [cytosol] + L-leucine [cytosol] + phosphate [cytosol]

701. L-leucine reversible transport via proton symport, periplasmatic
   H+ [periplasm] + L-leucine [periplasm] ⇌ H+ [cytosol] + L-leucine [cytosol]

702. beta-glucuronidase reaction product export Losartan-E3174/ losartan-M6, periplasmatic
   Losartan-E3174/ losartan-M6 [cytosol] → Losartan-E3174/ losartan-M6 [periplasm]

703. Losartan-E3174/ losartan-M6 diffusion extracellular to periplasm
   Losartan-E3174/ losartan-M6 [extracellular space] ⇌ Losartan-E3174/ losartan-M6 [periplasm]

704. Losartan-N1-glucuronide diffusion extracellular to periplasm
   Losartan-N1-glucuronide [extracellular space] ⇌ Losartan-N1-glucuronide [periplasm]

705. Glucuronate transport in via proton symport Losartan-N1-glucuronide, periplasmatic
   H+ [periplasm] + Losartan-N1-glucuronide [periplasm] → H+ [cytosol] + Losartan-N1-glucuronide [cytosol]

706. Losartan-M4 (glucuronide derivative) diffusion extracellular to periplasm
   Losartan-M4 (glucuronide derivative) [extracellular space] ⇌ Losartan-M4 (glucuronide derivative) [periplasm]

707. Glucuronate transport in via proton symport Losartan-M4 (glucuronide derivative), periplasmatic
   H+ [periplasm] + Losartan-M4 (glucuronide derivative) [periplasm] → H+ [cytosol] + Losartan-M4 (glucuronide derivative) [cytosol]

708. Losartan-N2-glucuronide / Losartan-M7 diffusion extracellular to periplasm
   Losartan-N2-glucuronide / Losartan-M7 [extracellular space] ⇌ Losartan-N2-glucuronide / Losartan-M7 [periplasm]

709. Glucuronate transport in via proton symport Losartan-N2-glucuronide / Losartan-M7, periplasmatic
   H+ [periplasm] + Losartan-N2-glucuronide / Losartan-M7 [periplasm] → H+ [cytosol] + Losartan-N2-glucuronide / Losartan-M7 [cytosol]

710. beta-glucuronidase reaction product export Losartan, periplasmatic
   Losartan [cytosol] → Losartan [periplasm]

711. Losartan diffusion extracellular to periplasm
   Losartan [extracellular space] ⇌ Losartan [periplasm]

712. Glycodeoxycholic Acid diffusion extracellular to periplasm
   Glycodeoxycholic Acid [extracellular space] ⇌ Glycodeoxycholic Acid [periplasm]

713. Maltohexaose diffusion extracellular to periplasm
   Maltohexaose [extracellular space] ⇌ Maltohexaose [periplasm]

714. maltohexaose transport via ABC system, periplasmatic
   ATP [cytosol] + H2O [cytosol] + Maltohexaose [periplasm] → ADP [cytosol] + H+ [cytosol] + Maltohexaose [cytosol] + phosphate [cytosol]

715. maltotriose diffusion extracellular to periplasm
   maltotriose [extracellular space] ⇌ maltotriose [periplasm]

716. Maltotriose transport via ABC system, periplasmatic, EC 3.6.3
   ATP [cytosol] + H2O [cytosol] + maltotriose [periplasm] → ADP [cytosol] + H+ [cytosol] + maltotriose [cytosol] + phosphate [cytosol]

717. Maltose diffusion extracellular to periplasm
   Maltose [extracellular space] ⇌ Maltose [periplasm]

718. maltose transport via ABC system, periplasmatic, EC 3.6.3.19
   ATP [cytosol] + H2O [cytosol] + Maltose [periplasm] → ADP [cytosol] + H+ [cytosol] + Maltose [cytosol] + phosphate [cytosol]

719. maltose transport via PEP:Pyr PTS, periplasmatic
   Maltose [periplasm] + Phosphoenolpyruvate [cytosol] → Maltose 6-phosphate [cytosol] + Pyruvate [cytosol]

720. (S)-malate(2-) diffusion extracellular to periplasm
   L-malate [extracellular space] ⇌ L-malate [periplasm]

721. Malate transport via proton symport (2 H), periplasmatic
   2 H+ [periplasm] + L-malate [periplasm] → 2 H+ [cytosol] + L-malate [cytosol]

722. L-malate reversible transport via proton symport, periplasmatic
   H+ [periplasm] + L-malate [periplasm] ⇌ H+ [cytosol] + L-malate [cytosol]

723. D-Mannose 6-phosphate diffusion extracellular to periplasm
   D-Mannose 6-phosphate [extracellular space] ⇌ D-Mannose 6-phosphate [periplasm]

724. Mannose-6-phosphate transport via phosphate antiport, periplasmatic
   D-Mannose 6-phosphate [periplasm] + 2 phosphate [cytosol] → D-Mannose 6-phosphate [cytosol] + 2 phosphate [periplasm]

725. mannotriose (beta-1,4) diffusion extracellular to periplasm
   mannotriose (beta-1,4) [extracellular space] ⇌ mannotriose (beta-1,4) [periplasm]

726. mannotriose transport via ABC transporter, periplasmatic
   ATP [cytosol] + H2O [cytosol] + mannotriose (beta-1,4) [periplasm] → ADP [cytosol] + H+ [cytosol] + mannotriose (beta-1,4) [cytosol] + phosphate [cytosol]

727. D-Mannose diffusion extracellular to periplasm
   D-Mannose [extracellular space] ⇌ D-Mannose [periplasm]

728. mannose transport via ABC transporter, periplasmatic
   ATP [cytosol] + H2O [cytosol] + D-Mannose [periplasm] → ADP [cytosol] + H+ [cytosol] + D-Mannose [cytosol] + phosphate [cytosol]

729. D-mannose transport via PEP:Pyr PTS, periplasmatic
   D-Mannose [periplasm] + Phosphoenolpyruvate [cytosol] → D-Mannose 6-phosphate [cytosol] + Pyruvate [cytosol]

730. Midazolam-Glucuronide diffusion extracellular to periplasm
   Midazolam-Glucuronide [extracellular space] ⇌ Midazolam-Glucuronide [periplasm]

731. Glucuronate transport in via proton symport Midazolam-glucuronide, periplasmatic
   H+ [periplasm] + Midazolam-Glucuronide [periplasm] → H+ [cytosol] + Midazolam-Glucuronide [cytosol]

732. Midazolam Glucuronide diffusion extracellular to periplasm
   Midazolam Glucuronide [extracellular space] ⇌ Midazolam Glucuronide [periplasm]

733. Glucuronate transport in via proton symport Midazolam Glucuronide, periplasmatic
   H+ [periplasm] + Midazolam Glucuronide [periplasm] → H+ [cytosol] + Midazolam Glucuronide [cytosol]

734. beta-glucuronidase reaction product export Midazolam, periplasmatic
   Midazolam [cytosol] → Midazolam [periplasm]

735. Midazolam diffusion extracellular to periplasm
   Midazolam [extracellular space] ⇌ Midazolam [periplasm]

736. Melibiose diffusion extracellular to periplasm
   Melibiose [extracellular space] ⇌ Melibiose [periplasm]

737. Melibiose transport in via symport, reversible, periplasmatic
   H+ [periplasm] + Melibiose [periplasm] ⇌ H+ [cytosol] + Melibiose [cytosol]

738. methanol diffusion extracellular to periplasm
   methanol [extracellular space] ⇌ methanol [periplasm]

739. Methanol Diffusion, periplasmatic
   methanol [periplasm] ⇌ methanol [cytosol]

740. L-methionyl-L-alanine diffusion extracellular to periplasm
   L-methionyl-L-alanine [extracellular space] ⇌ L-methionyl-L-alanine [periplasm]

741. L-methionyl-L-alanine transport via ABC system, periplasmatic
   ATP [cytosol] + H2O [cytosol] + L-methionyl-L-alanine [periplasm] → ADP [cytosol] + H+ [cytosol] + L-methionyl-L-alanine [cytosol] + phosphate [cytosol]

742. L-methionine-R-sulfoxide diffusion extracellular to periplasm
   L-methionine-R-sulfoxide [extracellular space] ⇌ L-methionine-R-sulfoxide [periplasm]

743. L-methionine R-oxide transport via ABC system, periplasmatic
   ATP [cytosol] + H2O [cytosol] + L-methionine-R-sulfoxide [periplasm] → ADP [cytosol] + H+ [cytosol] + L-methionine-R-sulfoxide [cytosol] + phosphate [cytosol]

744. L-Methionine Sulfoxide diffusion extracellular to periplasm
   L-Methionine Sulfoxide [extracellular space] ⇌ L-Methionine Sulfoxide [periplasm]

745. L-methionine S-oxide transport via ABC system, periplasmatic
   ATP [cytosol] + H2O [cytosol] + L-Methionine Sulfoxide [periplasm] → ADP [cytosol] + H+ [cytosol] + L-Methionine Sulfoxide [cytosol] + phosphate [cytosol]

746. D-Methionine diffusion extracellular to periplasm
   D-Methionine [extracellular space] ⇌ D-Methionine [periplasm]

747. D-methionine transport via ABC system, periplasmatic
   ATP [cytosol] + H2O [cytosol] + D-Methionine [periplasm] → ADP [cytosol] + H+ [cytosol] + D-Methionine [cytosol] + phosphate [cytosol]

748. L-methionine diffusion extracellular to periplasm
   L-methionine [extracellular space] ⇌ L-methionine [periplasm]

749. magnesium diffusion extracellular to periplasm
   magnesium [extracellular space] ⇌ magnesium [periplasm]

750. magnesium transport via ABC system, periplasmatic
   ATP [cytosol] + H2O [cytosol] + magnesium [periplasm] → ADP [cytosol] + H+ [cytosol] + magnesium [cytosol] + phosphate [cytosol]

751. magnesium transport in/out via permease (no H+), periplasmatic
   magnesium [cytosol] ⇌ magnesium [periplasm]

752. Misonidazole Glucuronide diffusion extracellular to periplasm
   Misonidazole Glucuronide [extracellular space] ⇌ Misonidazole Glucuronide [periplasm]

753. Glucuronate transport in via proton symport Misonidazole Glucuronide, periplasmatic
   H+ [periplasm] + Misonidazole Glucuronide [periplasm] → H+ [cytosol] + Misonidazole Glucuronide [cytosol]

754. beta-glucuronidase reaction product export Misonidazole, periplasmatic
   Misonidazole [cytosol] → Misonidazole [periplasm]

755. Misonidazole diffusion extracellular to periplasm
   Misonidazole [extracellular space] ⇌ Misonidazole [periplasm]

756. Menaquinone Secretion/ Uptake (Menaquinone 8), periplasmatic
   Menaquinone 8 [cytosol] ⇌ Menaquinone 8 [periplasm]

757. Menaquinone 8 diffusion extracellular to periplasm
   Menaquinone 8 [extracellular space] ⇌ Menaquinone 8 [periplasm]

758. Mn2+ diffusion extracellular to periplasm
   Mn2+ [extracellular space] ⇌ Mn2+ [periplasm]

759. manganese transport in via proton symport, periplasmatic
   H+ [periplasm] + Mn2+ [periplasm] → H+ [cytosol] + Mn2+ [cytosol]

760. D-Mannitol diffusion extracellular to periplasm
   D-Mannitol [extracellular space] ⇌ D-Mannitol [periplasm]

761. mannitol transport via PEP:Pyr PTS, periplasmatic
   D-Mannitol [periplasm] + Phosphoenolpyruvate [cytosol] → D-Mannitol 1-phosphate [cytosol] + Pyruvate [cytosol]

762. 3-(n-Morpholino)Propanesulfonic Acid diffusion extracellular to periplasm
   3-(n-Morpholino)Propanesulfonic Acid [extracellular space] ⇌ 3-(n-Morpholino)Propanesulfonic Acid [periplasm]

763. MOPS transport via ABC system, periplasmatic
   ATP [cytosol] + H2O [cytosol] + 3-(n-Morpholino)Propanesulfonic Acid [periplasm] → ADP [cytosol] + H+ [cytosol] + 3-(n-Morpholino)Propanesulfonic Acid [cytosol] + phosphate [cytosol]

764. Menaquinone 7 secretion, periplasmatic
   Menaquinone 7 [cytosol] → Menaquinone 7 [periplasm]

765. Menaquinone 7 diffusion extracellular to periplasm
   Menaquinone 7 [extracellular space] ⇌ Menaquinone 7 [periplasm]

766. Morphine 3-Glucuronide diffusion extracellular to periplasm
   Morphine 3-Glucuronide [extracellular space] ⇌ Morphine 3-Glucuronide [periplasm]

767. Glucuronate transport in via proton symport Morphine 3-Glucuronide, periplasmatic
   H+ [periplasm] + Morphine 3-Glucuronide [periplasm] → H+ [cytosol] + Morphine 3-Glucuronide [cytosol]

768. Morphine 6-Glucuronide diffusion extracellular to periplasm
   Morphine 6-Glucuronide [extracellular space] ⇌ Morphine 6-Glucuronide [periplasm]

769. Glucuronate transport in via proton symport Morphine 6-Glucuronide, periplasmatic
   H+ [periplasm] + Morphine 6-Glucuronide [periplasm] → H+ [cytosol] + Morphine 6-Glucuronide [cytosol]

770. beta-glucuronidase reaction product export Morphine, periplasmatic
   Morphine [cytosol] → Morphine [periplasm]

771. Morphine diffusion extracellular to periplasm
   Morphine [extracellular space] ⇌ Morphine [periplasm]

772. methanesulfonate diffusion extracellular to periplasm
   methanesulfonate [extracellular space] ⇌ methanesulfonate [periplasm]

773. methanesulfonate transport via ABC system (periplasm), periplasmatic
   ATP [cytosol] + H2O [cytosol] + methanesulfonate [periplasm] → ADP [cytosol] + H+ [cytosol] + methanesulfonate [cytosol] + phosphate [cytosol]

774. Transport of Thf, Extracellular , periplasmatic
   5-Methyltetrahydrofolate [cytosol] → 5-Methyltetrahydrofolate [periplasm]

775. Metronidazole Beta-D-Glucuronide diffusion extracellular to periplasm
   Metronidazole Beta-D-Glucuronide [extracellular space] ⇌ Metronidazole Beta-D-Glucuronide [periplasm]

776. Glucuronate transport in via proton symport Metronidazole Beta-D-Glucuronide, periplasmatic
   H+ [periplasm] + Metronidazole Beta-D-Glucuronide [periplasm] → H+ [cytosol] + Metronidazole Beta-D-Glucuronide [cytosol]

777. beta-glucuronidase reaction product export Metronidazole, periplasmatic
   Metronidazole [cytosol] → Metronidazole [periplasm]

778. Metronidazole diffusion extracellular to periplasm
   Metronidazole [extracellular space] ⇌ Metronidazole [periplasm]

779. Sodium diffusion extracellular to periplasm
   Sodium [extracellular space] ⇌ Sodium [periplasm]

780. Nicotinic acid transport by proton symport reversible, periplasmatic
   H+ [cytosol] + Nicotinate [cytosol] ⇌ H+ [periplasm] + Nicotinate [periplasm]

781. Nicotinate diffusion extracellular to periplasm
   Nicotinate [extracellular space] ⇌ Nicotinate [periplasm]

782. Sodium Proton Antiporter (H:Na Is 1:1), periplasmatic
   H+ [periplasm] + Sodium [cytosol] ⇌ H+ [cytosol] + Sodium [periplasm]

783. Nicotinamide transport by proton symport reversible, periplasmatic
   H+ [cytosol] + Nicotinamide [cytosol] ⇌ H+ [periplasm] + Nicotinamide [periplasm]

784. Nicotinamide diffusion extracellular to periplasm
   Nicotinamide [extracellular space] ⇌ Nicotinamide [periplasm]

785. Nitrosochloramphenicol diffusion extracellular to periplasm
   Nitrosochloramphenicol [extracellular space] ⇌ Nitrosochloramphenicol [periplasm]

786. Transport of Ammonium ion, periplasmatic
   Ammonium [periplasm] ⇌ Ammonium [cytosol]

787. Ammonium diffusion extracellular to periplasm
   Ammonium [extracellular space] ⇌ Ammonium [periplasm]

788. NMN diffusion extracellular to periplasm
   NMN [extracellular space] ⇌ NMN [periplasm]

789. NMN permease, periplasmatic
   NMN [periplasm] → NMN [cytosol]

790. Nitrite diffusion extracellular to periplasm
   Nitrite [extracellular space] ⇌ Nitrite [periplasm]

791. nitrite transport in via proton symport, irreversible, periplasmatic
   H+ [periplasm] + Nitrite [periplasm] → H+ [cytosol] + Nitrite [cytosol]

792. nitrate transport in via nitrite antiport, periplasmatic
   Nitrite [cytosol] + Nitrate [periplasm] → Nitrite [periplasm] + Nitrate [cytosol]

793. Nitrate diffusion extracellular to periplasm
   Nitrate [extracellular space] ⇌ Nitrate [periplasm]

794. nitrate transport via ABC system, periplasmatic, EC 3.6.3.26
   ATP [cytosol] + H2O [cytosol] + Nitrate [periplasm] → ADP [cytosol] + H+ [cytosol] + Nitrate [cytosol] + phosphate [cytosol]

795. nitrate transport in via proton symport, periplasmatic
   H+ [periplasm] + Nitrate [periplasm] → H+ [cytosol] + Nitrate [cytosol]

796. Nisoldipine (M5) Glucuronide diffusion extracellular to periplasm
   Nisoldipine (M5) Glucuronide [extracellular space] ⇌ Nisoldipine (M5) Glucuronide [periplasm]

797. Glucuronate transport in via proton symport Nisoldipine (M5) Glucuronide, periplasmatic
   H+ [periplasm] + Nisoldipine (M5) Glucuronide [periplasm] → H+ [cytosol] + Nisoldipine (M5) Glucuronide [cytosol]

798. beta-glucuronidase reaction product export Nisoldipine (M5), periplasmatic
   Nisoldipine (M5) [cytosol] → Nisoldipine (M5) [periplasm]

799. Nisoldipine (M5) diffusion extracellular to periplasm
   Nisoldipine (M5) [extracellular space] ⇌ Nisoldipine (M5) [periplasm]

800. Norverapamil Glucuronide diffusion extracellular to periplasm
   Norverapamil Glucuronide [extracellular space] ⇌ Norverapamil Glucuronide [periplasm]

801. Glucuronate transport in via proton symport Norverapamil Glucuronide, periplasmatic
   H+ [periplasm] + Norverapamil Glucuronide [periplasm] → H+ [cytosol] + Norverapamil Glucuronide [cytosol]

802. Norverapamil diffusion extracellular to periplasm
   Norverapamil [extracellular space] ⇌ Norverapamil [periplasm]

803. Nitrazepam, Benzalin, Neozepam diffusion extracellular to periplasm
   Nitrazepam, Benzalin, Neozepam [extracellular space] ⇌ Nitrazepam, Benzalin, Neozepam [periplasm]

804. N-Hydroxylated Phenacetin Glucuronide diffusion extracellular to periplasm
   N-Hydroxylated Phenacetin Glucuronide [extracellular space] ⇌ N-Hydroxylated Phenacetin Glucuronide [periplasm]

805. Glucuronate transport in via proton symport N-Hydroxylated Phenacetin Glucuronide, periplasmatic
   N-Hydroxylated Phenacetin Glucuronide [periplasm] + H+ [periplasm] → N-Hydroxylated Phenacetin Glucuronide [cytosol] + H+ [cytosol]

806. beta-glucuronidase reaction product export N-Hydroxylated Phenacetin, periplasmatic
   N-Hydroxylated Phenacetin [cytosol] → N-Hydroxylated Phenacetin [periplasm]

807. N-Hydroxylated Phenacetin diffusion extracellular to periplasm
   N-Hydroxylated Phenacetin [extracellular space] ⇌ N-Hydroxylated Phenacetin [periplasm]

808. O2 transport in via diffusion, periplasmatic
   O2 [periplasm] → O2 [cytosol]

809. O2 diffusion extracellular to periplasm
   O2 [extracellular space] ⇌ O2 [periplasm]

810. octadecanoate (n-C18:0) diffusion extracellular to periplasm
   octadecanoate (n-C18:0) [extracellular space] ⇌ octadecanoate (n-C18:0) [periplasm]

811. Octadecanoate transport via proton symport, periplasmatic
   H+ [periplasm] + octadecanoate (n-C18:0) [periplasm] → H+ [cytosol] + octadecanoate (n-C18:0) [cytosol]

812. O-Desmethylepigalantamine Glucuronide diffusion extracellular to periplasm
   O-Desmethylepigalantamine Glucuronide [extracellular space] ⇌ O-Desmethylepigalantamine Glucuronide [periplasm]

813. Glucuronate transport in via proton symport O-Desmethylepigalantamine Glucuronide, periplasmatic
   H+ [periplasm] + O-Desmethylepigalantamine Glucuronide [periplasm] → H+ [cytosol] + O-Desmethylepigalantamine Glucuronide [cytosol]

814. beta-glucuronidase reaction product export O-Desmethylepigalantamine, periplasmatic
   O-Desmethylepigalantamine [cytosol] → O-Desmethylepigalantamine [periplasm]

815. O-Desmethylepigalantamine diffusion extracellular to periplasm
   O-Desmethylepigalantamine [extracellular space] ⇌ O-Desmethylepigalantamine [periplasm]

816. O-Desmethylgalantamine Glucuronide diffusion extracellular to periplasm
   O-Desmethylgalantamine Glucuronide [extracellular space] ⇌ O-Desmethylgalantamine Glucuronide [periplasm]

817. Glucuronate transport in via proton symport O-Desmethylgalantamine Glucuronide, periplasmatic
   H+ [periplasm] + O-Desmethylgalantamine Glucuronide [periplasm] → H+ [cytosol] + O-Desmethylgalantamine Glucuronide [cytosol]

818. beta-glucuronidase reaction product export O-Desmethylgalantamine, periplasmatic
   O-Desmethylgalantamine [cytosol] → O-Desmethylgalantamine [periplasm]

819. O-Desmethylgalantamine diffusion extracellular to periplasm
   O-Desmethylgalantamine [extracellular space] ⇌ O-Desmethylgalantamine [periplasm]

820. Etravarine Monohydroxylated Glucuronide (M7) diffusion extracellular to periplasm
   Etravarine Monohydroxylated Glucuronide (M7) [extracellular space] ⇌ Etravarine Monohydroxylated Glucuronide (M7) [periplasm]

821. Glucuronate transport in via proton symport Etravarine Monohydroxylated Glucuronide (M7), periplasmatic
   H+ [periplasm] + Etravarine Monohydroxylated Glucuronide (M7) [periplasm] → H+ [cytosol] + Etravarine Monohydroxylated Glucuronide (M7) [cytosol]

822. beta-glucuronidase reaction product export Etravarine Monohydroxylated (M1  M2  M3), periplasmatic
   Etravarine Monohydroxylated (M1, M2, M3) [cytosol] → Etravarine Monohydroxylated (M1, M2, M3) [periplasm]

823. Etravarine Monohydroxylated (M1, M2, M3) diffusion extracellular to periplasm
   Etravarine Monohydroxylated (M1, M2, M3) [extracellular space] ⇌ Etravarine Monohydroxylated (M1, M2, M3) [periplasm]

824. Phenobarbital O-Glucuronide diffusion extracellular to periplasm
   Phenobarbital O-Glucuronide [extracellular space] ⇌ Phenobarbital O-Glucuronide [periplasm]

825. Glucuronate transport in via proton symport Phenobarbital O-Glucuronide, periplasmatic
   H+ [periplasm] + Phenobarbital O-Glucuronide [periplasm] → H+ [cytosol] + Phenobarbital O-Glucuronide [cytosol]

826. beta-glucuronidase reaction product export P-Hydroxyphenobarbital, periplasmatic
   P-Hydroxyphenobarbital [cytosol] → P-Hydroxyphenobarbital [periplasm]

827. P-Hydroxyphenobarbital diffusion extracellular to periplasm
   P-Hydroxyphenobarbital [extracellular space] ⇌ P-Hydroxyphenobarbital [periplasm]

828. Oxalate secretion by diffusion, periplasmatic
   oxalate(2-) [cytosol] → oxalate(2-) [periplasm]

829. oxalate(2-) diffusion extracellular to periplasm
   oxalate(2-) [extracellular space] ⇌ oxalate(2-) [periplasm]

830. phenylacetate diffusion extracellular to periplasm
   phenylacetate [extracellular space] ⇌ phenylacetate [periplasm]

831. phenylacetate transport in via proton symporter, periplasmatic
   H+ [periplasm] + phenylacetate [periplasm] ⇌ H+ [cytosol] + phenylacetate [cytosol]

832. Lead diffusion extracellular to periplasm
   Lead [extracellular space] ⇌ Lead [periplasm]

833. Lead (Pb+2) ABC transporter, periplasmatic
   ATP [cytosol] + H2O [cytosol] + Lead [cytosol] → ADP [cytosol] + H+ [cytosol] + Lead [periplasm] + phosphate [cytosol]

834. p-Cresol diffusion extracellular to periplasm
   p-Cresol [extracellular space] ⇌ p-Cresol [periplasm]

835. p-cresol transport via proton symport, periplasmatic
   H+ [periplasm] + p-Cresol [periplasm] ⇌ H+ [cytosol] + p-Cresol [cytosol]

836. Protoheme diffusion extracellular to periplasm
   Protoheme [extracellular space] ⇌ Protoheme [periplasm]

837. Heme transport via ABC system, periplasmatic
   ATP [cytosol] + H2O [cytosol] + Protoheme [periplasm] → ADP [cytosol] + H+ [cytosol] + Protoheme [cytosol] + phosphate [cytosol]

838. L-phenylalanine diffusion extracellular to periplasm
   L-phenylalanine [extracellular space] ⇌ L-phenylalanine [periplasm]

839. L-phenylalanine transport via proton symport, periplasmatic
   H+ [periplasm] + L-phenylalanine [periplasm] → H+ [cytosol] + L-phenylalanine [cytosol]

840. Transport of L-Phenylalanine  via Diffusion, periplasmatic
   L-phenylalanine [periplasm] ⇌ L-phenylalanine [cytosol]

841. 3-(3-Hydroxyphenyl)Propionate Glucuronide diffusion extracellular to periplasm
   3-(3-Hydroxyphenyl)Propionate Glucuronide [extracellular space] ⇌ 3-(3-Hydroxyphenyl)Propionate Glucuronide [periplasm]

842. Glucuronate transport in via proton symport 3-(3-Hydroxyphenyl)Propionate Glucuronide, periplasmatic
   H+ [periplasm] + 3-(3-Hydroxyphenyl)Propionate Glucuronide [periplasm] → H+ [cytosol] + 3-(3-Hydroxyphenyl)Propionate Glucuronide [cytosol]

843. beta-glucuronidase reaction product export 3-(3-hydroxyphenyl)propionate, periplasmatic
   p-hydroxyphenylpropionic acid [cytosol] → p-hydroxyphenylpropionic acid [periplasm]

844. p-hydroxyphenylpropionic acid diffusion extracellular to periplasm
   p-hydroxyphenylpropionic acid [extracellular space] ⇌ p-hydroxyphenylpropionic acid [periplasm]

845. Phenacetin Glucuronide diffusion extracellular to periplasm
   Phenacetin Glucuronide [extracellular space] ⇌ Phenacetin Glucuronide [periplasm]

846. Glucuronate transport in via proton symport Phenacetin Glucuronide, periplasmatic
   H+ [periplasm] + Phenacetin Glucuronide [periplasm] → H+ [cytosol] + Phenacetin Glucuronide [cytosol]

847. Pimelate diffusion extracellular to periplasm
   Pimelate [extracellular space] ⇌ Pimelate [periplasm]

848. pimelate transport via diffusion, reversible, periplasmatic
   Pimelate [periplasm] ⇌ Pimelate [cytosol]

849. phosphate transport via ABC system, periplasmatic
   ATP [cytosol] + H2O [cytosol] + phosphate [periplasm] → ADP [cytosol] + H+ [cytosol] + 2 phosphate [cytosol]

850. PIt6b irreversible, periplasmatic
   H+ [periplasm] + phosphate [periplasm] → H+ [cytosol] + phosphate [cytosol]

851. PIt7ir, periplasmatic
   3 Sodium [periplasm] + phosphate [periplasm] → 3 Sodium [cytosol] + phosphate [cytosol]

852. hydrogenphosphate diffusion extracellular to periplasm
   phosphate [extracellular space] ⇌ phosphate [periplasm]

853. (R)-Pantothenate diffusion extracellular to periplasm
   (R)-Pantothenate [extracellular space] ⇌ (R)-Pantothenate [periplasm]

854. Pantothenate sodium symporter, periplasmatic
   Sodium [periplasm] + (R)-Pantothenate [periplasm] → Sodium [cytosol] + (R)-Pantothenate [cytosol]

855. Propionate transport via proton symport reversible, periplasmatic
   H+ [cytosol] + Propionate [cytosol] ⇌ H+ [periplasm] + Propionate [periplasm]

856. propionate diffusion extracellular to periplasm
   Propionate [extracellular space] ⇌ Propionate [periplasm]

857. Diphosphate exporter, periplasmatic
   Diphosphate [cytosol] → Diphosphate [periplasm]

858. Diphosphate diffusion extracellular to periplasm
   Diphosphate [extracellular space] ⇌ Diphosphate [periplasm]

859. Phenylpropanoate diffusion extracellular to periplasm
   Phenylpropanoate [extracellular space] ⇌ Phenylpropanoate [periplasm]

860. 3-phenylpropionate transport via proton symport, reversible, periplasmatic
   H+ [periplasm] + Phenylpropanoate [periplasm] ⇌ H+ [cytosol] + Phenylpropanoate [cytosol]

861. Probenecid Acyl Beta-D-Glucuronide diffusion extracellular to periplasm
   Probenecid Acyl Beta-D-Glucuronide [extracellular space] ⇌ Probenecid Acyl Beta-D-Glucuronide [periplasm]

862. Glucuronate transport in via proton symport Probenecid Acyl Beta-D-Glucuronide, periplasmatic
   H+ [periplasm] + Probenecid Acyl Beta-D-Glucuronide [periplasm] → H+ [cytosol] + Probenecid Acyl Beta-D-Glucuronide [cytosol]

863. beta-glucuronidase reaction product export Probenecid, periplasmatic
   Probenecid [cytosol] → Probenecid [periplasm]

864. Probenecid diffusion extracellular to periplasm
   Probenecid [extracellular space] ⇌ Probenecid [periplasm]

865. Prontosil Glucuronide diffusion extracellular to periplasm
   Prontosil Glucuronide [extracellular space] ⇌ Prontosil Glucuronide [periplasm]

866. Glucuronate transport in via proton symport Prontosil Glucuronide, periplasmatic
   H+ [periplasm] + Prontosil Glucuronide [periplasm] → H+ [cytosol] + Prontosil Glucuronide [cytosol]

867. beta-glucuronidase reaction product export Prontosil, periplasmatic
   Prontosil [cytosol] → Prontosil [periplasm]

868. Prontosil diffusion extracellular to periplasm
   Prontosil [extracellular space] ⇌ Prontosil [periplasm]

869. Propranolol Glucuronide diffusion extracellular to periplasm
   Propranolol Glucuronide [extracellular space] ⇌ Propranolol Glucuronide [periplasm]

870. Glucuronate transport in via proton symport Propranolol Glucuronide, periplasmatic
   H+ [periplasm] + Propranolol Glucuronide [periplasm] → H+ [cytosol] + Propranolol Glucuronide [cytosol]

871. beta-glucuronidase reaction product export Propranolol, periplasmatic
   Propranolol [cytosol] → Propranolol [periplasm]

872. Propranolol diffusion extracellular to periplasm
   Propranolol [extracellular space] ⇌ Propranolol [periplasm]

873. L-proline diffusion extracellular to periplasm
   L-proline [extracellular space] ⇌ L-proline [periplasm]

874. Transport of Proline via Pat4, periplasmatic
   L-proline [periplasm] ⇌ L-proline [cytosol]

875. L-proline transport via ABC system, periplasmatic
   ATP [cytosol] + H2O [cytosol] + L-proline [periplasm] → ADP [cytosol] + H+ [cytosol] + phosphate [cytosol] + L-proline [cytosol]

876. L proline transport in via proton symport, periplasmatic
   H+ [periplasm] + L-proline [periplasm] → H+ [cytosol] + L-proline [cytosol]

877. Na+/Proline-L Symporter, periplasmatic
   Sodium [periplasm] + L-proline [periplasm] → Sodium [cytosol] + L-proline [cytosol]

878. Paroxetine Mii Glucuronide diffusion extracellular to periplasm
   Paroxetine Mii Glucuronide [extracellular space] ⇌ Paroxetine Mii Glucuronide [periplasm]

879. Glucuronate transport in via proton symport Paroxetine Mii Glucuronide, periplasmatic
   H+ [periplasm] + Paroxetine Mii Glucuronide [periplasm] → H+ [cytosol] + Paroxetine Mii Glucuronide [cytosol]

880. beta-glucuronidase reaction product export Paroxetine Mii, periplasmatic
   Paroxetine Mii [cytosol] → Paroxetine Mii [periplasm]

881. Paroxetine Mii diffusion extracellular to periplasm
   Paroxetine Mii [extracellular space] ⇌ Paroxetine Mii [periplasm]

882. Paroxetine Mi Glucuronide diffusion extracellular to periplasm
   Paroxetine Mi Glucuronide [extracellular space] ⇌ Paroxetine Mi Glucuronide [periplasm]

883. Glucuronate transport in via proton symport Paroxetine Mi Glucuronide, periplasmatic
   H+ [periplasm] + Paroxetine Mi Glucuronide [periplasm] → H+ [cytosol] + Paroxetine Mi Glucuronide [cytosol]

884. beta-glucuronidase reaction product export Paroxetine Mi, periplasmatic
   Paroxetine Mi [cytosol] → Paroxetine Mi [periplasm]

885. Paroxetine Mi diffusion extracellular to periplasm
   Paroxetine Mi [extracellular space] ⇌ Paroxetine Mi [periplasm]

886. pitavastatin-glucuronide diffusion extracellular to periplasm
   pitavastatin-glucuronide [extracellular space] ⇌ pitavastatin-glucuronide [periplasm]

887. Glucuronate transport in via proton symport pitavastatin-glucuronide, periplasmatic
   H+ [periplasm] + pitavastatin-glucuronide [periplasm] → H+ [cytosol] + pitavastatin-glucuronide [cytosol]

888. beta-glucuronidase reaction product export pitavastatin, periplasmatic
   pitavastatin [cytosol] → pitavastatin [periplasm]

889. pitavastatin diffusion extracellular to periplasm
   pitavastatin [extracellular space] ⇌ pitavastatin [periplasm]

890. pravastatin glucuronide diffusion extracellular to periplasm
   pravastatin glucuronide [extracellular space] ⇌ pravastatin glucuronide [periplasm]

891. Glucuronate transport in via proton symport pravastatin glucuronide, periplasmatic
   H+ [periplasm] + pravastatin glucuronide [periplasm] → H+ [cytosol] + pravastatin glucuronide [cytosol]

892. beta-glucuronidase reaction product export pravastatin, periplasmatic
   pravastatin [cytosol] → pravastatin [periplasm]

893. pravastatin diffusion extracellular to periplasm
   pravastatin [extracellular space] ⇌ pravastatin [periplasm]

894. Pyridoxamine diffusion extracellular to periplasm
   Pyridoxamine [extracellular space] ⇌ Pyridoxamine [periplasm]

895. Pyridoxamine transport via ECF transporter, periplasmatic
   ATP [cytosol] + H2O [cytosol] + Pyridoxamine [periplasm] → ADP [cytosol] + H+ [cytosol] + phosphate [cytosol] + Pyridoxamine [cytosol]

896. Pyridoxine diffusion extracellular to periplasm
   Pyridoxine [extracellular space] ⇌ Pyridoxine [periplasm]

897. Pyridoxine transport via ECF transporter, periplasmatic
   ATP [cytosol] + H2O [cytosol] + Pyridoxine [periplasm] → ADP [cytosol] + H+ [cytosol] + phosphate [cytosol] + Pyridoxine [cytosol]

898. Pyridoxal diffusion extracellular to periplasm
   Pyridoxal [extracellular space] ⇌ Pyridoxal [periplasm]

899. Pyridoxal transport via ECF transporter, periplasmatic
   ATP [cytosol] + H2O [cytosol] + Pyridoxal [periplasm] → ADP [cytosol] + H+ [cytosol] + phosphate [cytosol] + Pyridoxal [cytosol]

900. Lactam N-Glucuronide Of R406 diffusion extracellular to periplasm
   Lactam N-Glucuronide Of R406 [extracellular space] ⇌ Lactam N-Glucuronide Of R406 [periplasm]

901. Glucuronate transport in via proton symport Lactam N-Glucuronide Of R406, periplasmatic
   H+ [periplasm] + Lactam N-Glucuronide Of R406 [periplasm] → H+ [cytosol] + Lactam N-Glucuronide Of R406 [cytosol]

902. beta-glucuronidase reaction product export R406, periplasmatic
   R406 [cytosol] → R406 [periplasm]

903. R406 diffusion extracellular to periplasm
   R406 [extracellular space] ⇌ R406 [periplasm]

904. Glucuronide R529 diffusion extracellular to periplasm
   Glucuronide R529 [extracellular space] ⇌ Glucuronide R529 [periplasm]

905. Glucuronate transport in via proton symport Glucuronide R529, periplasmatic
   H+ [periplasm] + Glucuronide R529 [periplasm] → H+ [cytosol] + Glucuronide R529 [cytosol]

906. beta-glucuronidase reaction product export R529, periplasmatic
   R529 [cytosol] → R529 [periplasm]

907. R529 diffusion extracellular to periplasm
   R529 [extracellular space] ⇌ R529 [periplasm]

908. R788 (Fostamatinib) diffusion extracellular to periplasm
   R788 (Fostamatinib) [extracellular space] ⇌ R788 (Fostamatinib) [periplasm]

909. regorafenib-N-?î?Ö-glucuronide diffusion extracellular to periplasm
   regorafenib-N-ß-glucuronide [extracellular space] ⇌ regorafenib-N-ß-glucuronide [periplasm]

910. Glucuronate transport in via proton symport regorafenib-glucuronide, periplasmatic
   H+ [periplasm] + regorafenib-N-ß-glucuronide [periplasm] → H+ [cytosol] + regorafenib-N-ß-glucuronide [cytosol]

911. beta-glucuronidase reaction product export regorafenib, periplasmatic
   Regorafenib [cytosol] → Regorafenib [periplasm]

912. Regorafenib diffusion extracellular to periplasm
   Regorafenib [extracellular space] ⇌ Regorafenib [periplasm]

913. Repaglinide Acyl-Beta-D-Glucuronide diffusion extracellular to periplasm
   Repaglinide Acyl-Beta-D-Glucuronide [extracellular space] ⇌ Repaglinide Acyl-Beta-D-Glucuronide [periplasm]

914. Glucuronate transport in via proton symport Repaglinide Acyl-Beta-D-Glucuronide, periplasmatic
   H+ [periplasm] + Repaglinide Acyl-Beta-D-Glucuronide [periplasm] → H+ [cytosol] + Repaglinide Acyl-Beta-D-Glucuronide [cytosol]

915. beta-glucuronidase reaction product export Repaglinide, periplasmatic
   Repaglinide [cytosol] → Repaglinide [periplasm]

916. Repaglinide diffusion extracellular to periplasm
   Repaglinide [extracellular space] ⇌ Repaglinide [periplasm]

917. Riboflavin diffusion extracellular to periplasm
   Riboflavin [extracellular space] ⇌ Riboflavin [periplasm]

918. riboflavin transport in via proton symport reversible, periplasmatic
   H+ [periplasm] + Riboflavin [periplasm] ⇌ H+ [cytosol] + Riboflavin [cytosol]

919. D-ribose diffusion extracellular to periplasm
   D-ribose [extracellular space] ⇌ D-ribose [periplasm]

920. D-ribose transport via ABC system, periplasmatic, EC 3.6.3.17
   ATP [cytosol] + H2O [cytosol] + D-ribose [periplasm] → ADP [cytosol] + H+ [cytosol] + phosphate [cytosol] + D-ribose [cytosol]

921. D-ribose transport out via ABC system, periplasmatic
   ATP [cytosol] + H2O [cytosol] + D-ribose [cytosol] → ADP [cytosol] + H+ [cytosol] + phosphate [cytosol] + D-ribose [periplasm]

922. SKF 104557 Carbamyl Glucuronide diffusion extracellular to periplasm
   SKF 104557 Carbamyl Glucuronide [extracellular space] ⇌ SKF 104557 Carbamyl Glucuronide [periplasm]

923. Glucuronate transport in via proton symport SKF 104557 Carbamyl Glucuronide, periplasmatic
   H+ [periplasm] + SKF 104557 Carbamyl Glucuronide [periplasm] → H+ [cytosol] + SKF 104557 Carbamyl Glucuronide [cytosol]

924. beta-glucuronidase reaction product export SKF 104557  (N-Despropyl Ropinirole), periplasmatic
   SKF 104557 (N-Despropyl Ropinirole) [cytosol] → SKF 104557 (N-Despropyl Ropinirole) [periplasm]

Subsystem: Transport, periplasmatic